Reduced_model_CF_WT_P6_Bio142 (LewisLabUCSD/iCHO3K): TRANSPORT, EXTRACELLULAR (part 5 of 6)
Organism: an organism or community that the file does not name
876 reactions and 208 genes.

593. Y+LAT2 Utilized transport (r1880)
   l-homoserine [cytosol] + sodium [extracellular space] + l-threonine [extracellular space] => l-threonine [cytosol] + sodium [cytosol] + l-homoserine [extracellular space]
   Genes: Slc7a6 and Slc3a2

594. Y+LAT2 Utilized transport (r1896)
   l-isoleucine [cytosol] + sodium [extracellular space] + l-homoserine [extracellular space] => l-homoserine [cytosol] + sodium [cytosol] + l-isoleucine [extracellular space]
   Genes: Slc7a6 and Slc3a2

595. Y+LAT2 Utilized transport (r1911)
   l-homoserine [cytosol] + sodium [extracellular space] + l-isoleucine [extracellular space] => l-isoleucine [cytosol] + sodium [cytosol] + l-homoserine [extracellular space]
   Genes: Slc7a6 and Slc3a2

596. Y+LAT2 Utilized transport (r1982)
   l-lysinium(1+) [cytosol] + sodium [extracellular space] + l-homoserine [extracellular space] => l-homoserine [cytosol] + sodium [cytosol] + l-lysinium(1+) [extracellular space]
   Genes: Slc7a6 and Slc3a2

597. Amino Acid-Polyamine-Organocation (APC) TCDB:2.A.3.8.15 (r2006)
   l-homoserine [cytosol] + l-lysinium(1+) [extracellular space] => l-lysinium(1+) [cytosol] + l-homoserine [extracellular space]
   Genes: (Slc7a6 or Slc7a9) and Slc3a2

598. Y+LAT2 Utilized transport (r1984)
   ornithine [cytosol] + sodium [extracellular space] + l-homoserine [extracellular space] => ornithine [extracellular space] + l-homoserine [cytosol] + sodium [cytosol]
   Genes: Slc7a6 and Slc3a2

599. Amino Acid-Polyamine-Organocation (APC) TCDB:2.A.3.8.15 (r2022)
   l-homoserine [cytosol] + l-argininium(1+) [extracellular space] => l-argininium(1+) [cytosol] + l-homoserine [extracellular space]
   Genes: (Slc7a6 or Slc7a9) and Slc3a2

600. Y+LAT2 Utilized transport (r1985)
   l-histidine [cytosol] + sodium [extracellular space] + l-homoserine [extracellular space] => l-homoserine [cytosol] + sodium [cytosol] + l-histidine [extracellular space]
   Genes: Slc7a6 and Slc3a2

601. Amino Acid-Polyamine-Organocation (APC) TCDB:2.A.3.8.15 (r2044)
   l-methionine [cytosol] + l-histidine [extracellular space] => l-histidine [cytosol] + l-methionine [extracellular space]
   Genes: (Slc7a6 or Slc7a9) and Slc3a2

602. Y+LAT2 Utilized transport (r1930)
   l-histidine [cytosol] + sodium [extracellular space] + l-serine [extracellular space] => l-serine [cytosol] + sodium [cytosol] + l-histidine [extracellular space]
   Genes: Slc7a6 and Slc3a2

603. Amino Acid-Polyamine-Organocation (APC) TCDB:2.A.3.8.15 (r2045)
   l-tryptophan [cytosol] + l-histidine [extracellular space] => l-histidine [cytosol] + l-tryptophan [extracellular space]
   Genes: (Slc7a6 or Slc7a9) and Slc3a2

604. Y+LAT2 Utilized transport (r1935)
   l-histidine [cytosol] + sodium [extracellular space] + l-methionine [extracellular space] => l-methionine [cytosol] + sodium [cytosol] + l-histidine [extracellular space]
   Genes: Slc7a6 and Slc3a2

605. Amino Acid-Polyamine-Organocation (APC) TCDB:2.A.3.8.15 (r2047)
   l-tyrosine [cytosol] + l-histidine [extracellular space] => l-histidine [cytosol] + l-tyrosine [extracellular space]
   Genes: (Slc7a6 or Slc7a9) and Slc3a2

606. Y+LAT2 Utilized transport (r1940)
   l-histidine [cytosol] + sodium [extracellular space] + l-tryptophan [extracellular space] => l-tryptophan [cytosol] + sodium [cytosol] + l-histidine [extracellular space]
   Genes: Slc7a6 and Slc3a2

607. Amino Acid-Polyamine-Organocation (APC) TCDB:2.A.3.8.15 (r2049)
   l-leucine [cytosol] + l-histidine [extracellular space] => l-histidine [cytosol] + l-leucine [extracellular space]
   Genes: (Slc7a6 or Slc7a9) and Slc3a2

608. Y+LAT2 Utilized transport (r1945)
   l-histidine [cytosol] + sodium [extracellular space] + l-phenylalanine [extracellular space] => l-phenylalanine [cytosol] + sodium [cytosol] + l-histidine [extracellular space]
   Genes: Slc7a6 and Slc3a2

609. Amino Acid-Polyamine-Organocation (APC) TCDB:2.A.3.8.15 (r2050)
   l-proline [cytosol] + l-histidine [extracellular space] => l-histidine [cytosol] + l-proline [extracellular space]
   Genes: (Slc7a6 or Slc7a9) and Slc3a2

610. Y+LAT2 Utilized transport (r1950)
   l-histidine [cytosol] + sodium [extracellular space] + l-tyrosine [extracellular space] => l-tyrosine [cytosol] + sodium [cytosol] + l-histidine [extracellular space]
   Genes: Slc7a6 and Slc3a2

611. Amino Acid-Polyamine-Organocation (APC) TCDB:2.A.3.8.15 (r2052)
   l-valine [cytosol] + l-histidine [extracellular space] => l-histidine [cytosol] + l-valine [extracellular space]
   Genes: (Slc7a6 or Slc7a9) and Slc3a2

612. Y+LAT2 Utilized transport (r1960)
   l-histidine [cytosol] + l-leucine [extracellular space] + sodium [extracellular space] => l-leucine [cytosol] + sodium [cytosol] + l-histidine [extracellular space]
   Genes: Slc7a6 and Slc3a2

613. Amino Acid-Polyamine-Organocation (APC) TCDB:2.A.3.8.15 (r2053)
   l-threonine [cytosol] + l-histidine [extracellular space] => l-histidine [cytosol] + l-threonine [extracellular space]
   Genes: (Slc7a6 or Slc7a9) and Slc3a2

614. Y+LAT2 Utilized transport (r1965)
   l-histidine [cytosol] + sodium [extracellular space] + l-proline [extracellular space] => l-proline [cytosol] + sodium [cytosol] + l-histidine [extracellular space]
   Genes: Slc7a6 and Slc3a2

615. Amino Acid-Polyamine-Organocation (APC) TCDB:2.A.3.8.15 (r2054)
   l-homoserine [cytosol] + l-histidine [extracellular space] => l-histidine [cytosol] + l-homoserine [extracellular space]
   Genes: (Slc7a6 or Slc7a9) and Slc3a2

616. Y+LAT2 Utilized transport (r1975)
   l-histidine [cytosol] + sodium [extracellular space] + l-valine [extracellular space] => l-valine [cytosol] + sodium [cytosol] + l-histidine [extracellular space]
   Genes: Slc7a6 and Slc3a2

617. Amino Acid-Polyamine-Organocation (APC) TCDB:2.A.3.8.15 (r2055)
   l-isoleucine [cytosol] + l-histidine [extracellular space] => l-histidine [cytosol] + l-isoleucine [extracellular space]
   Genes: (Slc7a6 or Slc7a9) and Slc3a2

618. Y+LAT2 Utilized transport (r1980)
   l-histidine [cytosol] + sodium [extracellular space] + l-threonine [extracellular space] => l-threonine [cytosol] + sodium [cytosol] + l-histidine [extracellular space]
   Genes: Slc7a6 and Slc3a2

619. L-serine/L-threonine Na-dependent exchange (Ser-L in) (SERTHRNaEx)
   l-threonine [cytosol] + sodium [extracellular space] + l-serine [extracellular space] => l-serine [cytosol] + sodium [cytosol] + l-threonine [extracellular space]
   Genes: Slc1a5

620. L-serine/L-threonine Na-dependent exchange (Thr-L in) (THRSERNaEx)
   l-serine [cytosol] + sodium [extracellular space] + l-threonine [extracellular space] => l-threonine [cytosol] + sodium [cytosol] + l-serine [extracellular space]
   Genes: Slc1a5

621. L-serine via sodium symport (SERt4)
   sodium [extracellular space] + l-serine [extracellular space] => l-serine [cytosol] + sodium [cytosol]
   Genes: Slc38a1 or Slc38a2 or Slc38a4

622. Amino Acid-Polyamine-Organocation (APC) TCDB:2.A.3.8.1 (r1585)
   l-methionine [cytosol] + l-serine [extracellular space] <=> l-serine [cytosol] + l-methionine [extracellular space]
   Genes: Slc7a5

623. L-methionine transport in via sodium symport (METt4)
   sodium [extracellular space] + l-methionine [extracellular space] => l-methionine [cytosol] + sodium [cytosol]
   Genes: Slc38a1 or Slc38a2 or Slc38a4

624. L-methionine transport in via sodium symport, reversible (METt4rev)
   sodium [extracellular space] + l-methionine [extracellular space] <=> l-methionine [cytosol] + sodium [cytosol]
   Genes: Slc6a15 or (Slc6a19 and Cltrn) or (Slc6a19 and Ace2)

625. Amino Acid-Polyamine-Organocation (APC) TCDB:2.A.3.8.1 (r1597)
   l-tryptophan [cytosol] + l-methionine [extracellular space] <=> l-methionine [cytosol] + l-tryptophan [extracellular space]
   Genes: Slc7a5

626. Amino Acid-Polyamine-Organocation (APC) TCDB:2.A.3.8.1 (r1599)
   l-tyrosine [cytosol] + l-methionine [extracellular space] <=> l-methionine [cytosol] + l-tyrosine [extracellular space]
   Genes: Slc7a5

627. Amino Acid-Polyamine-Organocation (APC) TCDB:2.A.3.8.1 (r1602)
   l-proline [cytosol] + l-methionine [extracellular space] <=> l-methionine [cytosol] + l-proline [extracellular space]
   Genes: Slc7a5

628. Amino Acid-Polyamine-Organocation (APC) TCDB:2.A.3.8.1 (r1604)
   l-valine [cytosol] + l-methionine [extracellular space] <=> l-methionine [cytosol] + l-valine [extracellular space]
   Genes: Slc7a5

629. Amino Acid-Polyamine-Organocation (APC) TCDB:2.A.3.8.1 (r1605)
   l-threonine [cytosol] + l-methionine [extracellular space] <=> l-methionine [cytosol] + l-threonine [extracellular space]
   Genes: Slc7a5

630. Y+LAT2 Utilized transport (r1720)
   l-methionine [cytosol] + sodium [extracellular space] + l-serine [extracellular space] => l-serine [cytosol] + sodium [cytosol] + l-methionine [extracellular space]
   Genes: Slc7a6 and Slc3a2

631. Y+LAT2 Utilized transport (r1735)
   l-serine [cytosol] + sodium [extracellular space] + l-methionine [extracellular space] => l-methionine [cytosol] + sodium [cytosol] + l-serine [extracellular space]
   Genes: Slc7a6 and Slc3a2

632. Y+LAT2 Utilized transport (r1751)
   l-methionine [cytosol] + sodium [extracellular space] + l-tryptophan [extracellular space] => l-tryptophan [cytosol] + sodium [cytosol] + l-methionine [extracellular space]
   Genes: Slc7a6 and Slc3a2

633. Y+LAT2 Utilized transport (r1736)
   l-tryptophan [cytosol] + sodium [extracellular space] + l-methionine [extracellular space] => l-methionine [cytosol] + sodium [cytosol] + l-tryptophan [extracellular space]
   Genes: Slc7a6 and Slc3a2

634. Y+LAT2 Utilized transport (r1766)
   l-methionine [cytosol] + sodium [extracellular space] + l-phenylalanine [extracellular space] => l-phenylalanine [cytosol] + sodium [cytosol] + l-methionine [extracellular space]
   Genes: Slc7a6 and Slc3a2

635. Y+LAT2 Utilized transport (r1737)
   l-phenylalanine [cytosol] + sodium [extracellular space] + l-methionine [extracellular space] => l-methionine [cytosol] + sodium [cytosol] + l-phenylalanine [extracellular space]
   Genes: Slc7a6 and Slc3a2

636. Y+LAT2 Utilized transport (r1781)
   l-methionine [cytosol] + sodium [extracellular space] + l-tyrosine [extracellular space] => l-tyrosine [cytosol] + sodium [cytosol] + l-methionine [extracellular space]
   Genes: Slc7a6 and Slc3a2

637. Y+LAT2 Utilized transport (r1738)
   l-tyrosine [cytosol] + sodium [extracellular space] + l-methionine [extracellular space] => l-methionine [cytosol] + sodium [cytosol] + l-tyrosine [extracellular space]
   Genes: Slc7a6 and Slc3a2

638. Y+LAT2 Utilized transport (r1811)
   l-methionine [cytosol] + l-leucine [extracellular space] + sodium [extracellular space] => l-leucine [cytosol] + sodium [cytosol] + l-methionine [extracellular space]
   Genes: Slc7a6 and Slc3a2

639. L-leucine transport in via sodium symport - reversible (LEUt4rev)
   l-leucine [extracellular space] + sodium [extracellular space] <=> l-leucine [cytosol] + sodium [cytosol]
   Genes: Slc6a15 or Slc6a17 or (Slc6a19 and Cltrn) or (Slc6a19 and Ace2)

640. transport of L-Valine by LAT1 in association with 4F2hc, across the apical surface of the memebranes and Amino Acid-Polyamine-Organocation (APC) TCDB:2.A.3.8.1 (VALLAT1tc)
   l-leucine [cytosol] + l-valine [extracellular space] <=> l-valine [cytosol] + l-leucine [extracellular space]
   Genes: Slc7a5 and Slc3a2

641. L-leucine transport in via sodium symport (LEUt4)
   l-leucine [extracellular space] + sodium [extracellular space] => l-leucine [cytosol] + sodium [cytosol]
   Genes: Slc38a2

642. Amino Acid-Polyamine-Organocation (APC) TCDB:2.A.3.8.1 (r1590)
   l-leucine [cytosol] + l-serine [extracellular space] <=> l-serine [cytosol] + l-leucine [extracellular space]
   Genes: Slc7a5

643. Amino Acid-Polyamine-Organocation (APC) TCDB:2.A.3.8.1 (r1611)
   l-leucine [cytosol] + l-tryptophan [extracellular space] <=> l-tryptophan [cytosol] + l-leucine [extracellular space]
   Genes: Slc7a5

644. Amino Acid-Polyamine-Organocation (APC) TCDB:2.A.3.8.1 (r1628)
   l-leucine [cytosol] + l-tyrosine [extracellular space] <=> l-tyrosine [cytosol] + l-leucine [extracellular space]
   Genes: Slc7a5

645. Amino Acid-Polyamine-Organocation (APC) TCDB:2.A.3.8.1 (r1642)
   l-proline [cytosol] + l-leucine [extracellular space] <=> l-leucine [cytosol] + l-proline [extracellular space]
   Genes: Slc7a5 and Slc3a2

646. Amino Acid-Polyamine-Organocation (APC) TCDB:2.A.3.8.1 (r1645)
   l-threonine [cytosol] + l-leucine [extracellular space] <=> l-leucine [cytosol] + l-threonine [extracellular space]
   Genes: Slc7a5 and Slc3a2

647. Y+LAT2 Utilized transport (r1725)
   l-leucine [cytosol] + sodium [extracellular space] + l-serine [extracellular space] => l-serine [cytosol] + l-leucine [extracellular space] + sodium [cytosol]
   Genes: Slc7a6 and Slc3a2

648. Y+LAT2 Utilized transport (r1810)
   l-serine [cytosol] + l-leucine [extracellular space] + sodium [extracellular space] => l-leucine [cytosol] + sodium [cytosol] + l-serine [extracellular space]
   Genes: Slc7a6 and Slc3a2

649. Y+LAT2 Utilized transport (r1740)
   l-leucine [cytosol] + sodium [extracellular space] + l-methionine [extracellular space] => l-methionine [cytosol] + l-leucine [extracellular space] + sodium [cytosol]
   Genes: Slc7a6 and Slc3a2

650. Y+LAT2 Utilized transport (r1812)
   l-tryptophan [cytosol] + l-leucine [extracellular space] + sodium [extracellular space] => l-leucine [cytosol] + sodium [cytosol] + l-tryptophan [extracellular space]
   Genes: Slc7a6 and Slc3a2

651. Y+LAT2 Utilized transport (r1755)
   l-leucine [cytosol] + sodium [extracellular space] + l-tryptophan [extracellular space] => l-tryptophan [cytosol] + l-leucine [extracellular space] + sodium [cytosol]
   Genes: Slc7a6 and Slc3a2

652. Y+LAT2 Utilized transport (r1813)
   l-phenylalanine [cytosol] + l-leucine [extracellular space] + sodium [extracellular space] => l-leucine [cytosol] + sodium [cytosol] + l-phenylalanine [extracellular space]
   Genes: Slc7a6 and Slc3a2

653. Y+LAT2 Utilized transport (r1770)
   l-leucine [cytosol] + sodium [extracellular space] + l-phenylalanine [extracellular space] => l-phenylalanine [cytosol] + l-leucine [extracellular space] + sodium [cytosol]
   Genes: Slc7a6 and Slc3a2

654. Y+LAT2 Utilized transport (r1814)
   l-tyrosine [cytosol] + l-leucine [extracellular space] + sodium [extracellular space] => l-leucine [cytosol] + sodium [cytosol] + l-tyrosine [extracellular space]
   Genes: Slc7a6 and Slc3a2

655. Y+LAT2 Utilized transport (r1785)
   l-leucine [cytosol] + sodium [extracellular space] + l-tyrosine [extracellular space] => l-tyrosine [cytosol] + l-leucine [extracellular space] + sodium [cytosol]
   Genes: Slc7a6 and Slc3a2

656. Y+LAT2 Utilized transport (r1816)
   l-proline [cytosol] + l-leucine [extracellular space] + sodium [extracellular space] => l-leucine [cytosol] + sodium [cytosol] + l-proline [extracellular space]
   Genes: Slc7a6 and Slc3a2

657. Y+LAT2 Utilized transport (r1831)
   l-leucine [cytosol] + sodium [extracellular space] + l-proline [extracellular space] => l-proline [cytosol] + l-leucine [extracellular space] + sodium [cytosol]
   Genes: Slc7a6 and Slc3a2

658. Y+LAT2 Utilized transport (r1818)
   l-valine [cytosol] + l-leucine [extracellular space] + sodium [extracellular space] => l-leucine [cytosol] + sodium [cytosol] + l-valine [extracellular space]
   Genes: Slc7a6 and Slc3a2

659. Y+LAT2 Utilized transport (r1861)
   l-leucine [cytosol] + sodium [extracellular space] + l-valine [extracellular space] => l-valine [cytosol] + l-leucine [extracellular space] + sodium [cytosol]
   Genes: Slc7a6 and Slc3a2

660. Y+LAT2 Utilized transport (r1819)
   l-threonine [cytosol] + l-leucine [extracellular space] + sodium [extracellular space] => l-leucine [cytosol] + sodium [cytosol] + l-threonine [extracellular space]
   Genes: Slc7a6 and Slc3a2

661. Y+LAT2 Utilized transport (r1876)
   l-leucine [cytosol] + sodium [extracellular space] + l-threonine [extracellular space] => l-threonine [cytosol] + l-leucine [extracellular space] + sodium [cytosol]
   Genes: Slc7a6 and Slc3a2

662. Y+LAT2 Utilized transport (r1821)
   l-isoleucine [cytosol] + l-leucine [extracellular space] + sodium [extracellular space] => l-leucine [cytosol] + sodium [cytosol] + l-isoleucine [extracellular space]
   Genes: Slc7a6 and Slc3a2

663. Y+LAT2 Utilized transport (r1900)
   l-serine [cytosol] + sodium [extracellular space] + l-isoleucine [extracellular space] => l-isoleucine [cytosol] + sodium [cytosol] + l-serine [extracellular space]
   Genes: Slc7a6 and Slc3a2

664. Y+LAT2 Utilized transport (r1731)
   l-isoleucine [cytosol] + sodium [extracellular space] + l-serine [extracellular space] => l-serine [cytosol] + sodium [cytosol] + l-isoleucine [extracellular space]
   Genes: Slc7a6 and Slc3a2

665. Y+LAT2 Utilized transport (r1901)
   l-methionine [cytosol] + sodium [extracellular space] + l-isoleucine [extracellular space] => l-isoleucine [cytosol] + sodium [cytosol] + l-methionine [extracellular space]
   Genes: Slc7a6 and Slc3a2

666. Y+LAT2 Utilized transport (r1746)
   l-isoleucine [cytosol] + sodium [extracellular space] + l-methionine [extracellular space] => l-methionine [cytosol] + sodium [cytosol] + l-isoleucine [extracellular space]
   Genes: Slc7a6 and Slc3a2

667. Y+LAT2 Utilized transport (r1902)
   l-tryptophan [cytosol] + sodium [extracellular space] + l-isoleucine [extracellular space] => l-isoleucine [cytosol] + sodium [cytosol] + l-tryptophan [extracellular space]
   Genes: Slc7a6 and Slc3a2

668. Y+LAT2 Utilized transport (r1761)
   l-isoleucine [cytosol] + sodium [extracellular space] + l-tryptophan [extracellular space] => l-tryptophan [cytosol] + sodium [cytosol] + l-isoleucine [extracellular space]
   Genes: Slc7a6 and Slc3a2

669. Y+LAT2 Utilized transport (r1903)
   l-phenylalanine [cytosol] + sodium [extracellular space] + l-isoleucine [extracellular space] => l-isoleucine [cytosol] + sodium [cytosol] + l-phenylalanine [extracellular space]
   Genes: Slc7a6 and Slc3a2

670. Y+LAT2 Utilized transport (r1776)
   l-isoleucine [cytosol] + sodium [extracellular space] + l-phenylalanine [extracellular space] => l-phenylalanine [cytosol] + sodium [cytosol] + l-isoleucine [extracellular space]
   Genes: Slc7a6 and Slc3a2

671. Y+LAT2 Utilized transport (r1904)
   l-tyrosine [cytosol] + sodium [extracellular space] + l-isoleucine [extracellular space] => l-isoleucine [cytosol] + sodium [cytosol] + l-tyrosine [extracellular space]
   Genes: Slc7a6 and Slc3a2

672. Y+LAT2 Utilized transport (r1791)
   l-isoleucine [cytosol] + sodium [extracellular space] + l-tyrosine [extracellular space] => l-tyrosine [cytosol] + sodium [cytosol] + l-isoleucine [extracellular space]
   Genes: Slc7a6 and Slc3a2

673. Y+LAT2 Utilized transport (r1906)
   l-leucine [cytosol] + sodium [extracellular space] + l-isoleucine [extracellular space] => l-isoleucine [cytosol] + l-leucine [extracellular space] + sodium [cytosol]
   Genes: Slc7a6 and Slc3a2

674. Y+LAT2 Utilized transport (r1836)
   l-isoleucine [cytosol] + sodium [extracellular space] + l-proline [extracellular space] => l-proline [cytosol] + sodium [cytosol] + l-isoleucine [extracellular space]
   Genes: Slc7a6 and Slc3a2

675. Y+LAT2 Utilized transport (r1907)
   l-proline [cytosol] + sodium [extracellular space] + l-isoleucine [extracellular space] => l-isoleucine [cytosol] + sodium [cytosol] + l-proline [extracellular space]
   Genes: Slc7a6 and Slc3a2

676. Y+LAT2 Utilized transport (r1866)
   l-isoleucine [cytosol] + sodium [extracellular space] + l-valine [extracellular space] => l-valine [cytosol] + sodium [cytosol] + l-isoleucine [extracellular space]
   Genes: Slc7a6 and Slc3a2

677. Y+LAT2 Utilized transport (r1909)
   l-valine [cytosol] + sodium [extracellular space] + l-isoleucine [extracellular space] => l-isoleucine [cytosol] + sodium [cytosol] + l-valine [extracellular space]
   Genes: Slc7a6 and Slc3a2

678. Y+LAT2 Utilized transport (r1881)
   l-isoleucine [cytosol] + sodium [extracellular space] + l-threonine [extracellular space] => l-threonine [cytosol] + sodium [cytosol] + l-isoleucine [extracellular space]
   Genes: Slc7a6 and Slc3a2

679. Y+LAT2 Utilized transport (r1910)
   l-threonine [cytosol] + sodium [extracellular space] + l-isoleucine [extracellular space] => l-isoleucine [cytosol] + sodium [cytosol] + l-threonine [extracellular space]
   Genes: Slc7a6 and Slc3a2

680. Amino Acid-Polyamine-Organocation (APC) TCDB:2.A.3.8.15 (r2007)
   l-isoleucine [cytosol] + l-lysinium(1+) [extracellular space] => l-lysinium(1+) [cytosol] + l-isoleucine [extracellular space]
   Genes: (Slc7a6 or Slc7a9) and Slc3a2

681. Y+LAT2 Utilized transport (r1987)
   l-lysinium(1+) [cytosol] + sodium [extracellular space] + l-isoleucine [extracellular space] => l-isoleucine [cytosol] + sodium [cytosol] + l-lysinium(1+) [extracellular space]
   Genes: Slc7a6 and Slc3a2

682. Amino Acid-Polyamine-Organocation (APC) TCDB:2.A.3.8.15 (r2023)
   l-isoleucine [cytosol] + l-argininium(1+) [extracellular space] => l-argininium(1+) [cytosol] + l-isoleucine [extracellular space]
   Genes: (Slc7a6 or Slc7a9) and Slc3a2

683. Y+LAT2 Utilized transport (r1989)
   ornithine [cytosol] + sodium [extracellular space] + l-isoleucine [extracellular space] => ornithine [extracellular space] + l-isoleucine [cytosol] + sodium [cytosol]
   Genes: Slc7a6 and Slc3a2

684. Amino Acid-Polyamine-Organocation (APC) TCDB:2.A.3.8.15 (r2039)
   ornithine [extracellular space] + l-isoleucine [cytosol] => ornithine [cytosol] + l-isoleucine [extracellular space]
   Genes: (Slc7a6 or Slc7a9) and Slc3a2

685. Y+LAT2 Utilized transport (r1990)
   l-histidine [cytosol] + sodium [extracellular space] + l-isoleucine [extracellular space] => l-isoleucine [cytosol] + sodium [cytosol] + l-histidine [extracellular space]
   Genes: Slc7a6 and Slc3a2

686. Y+LAT2 Utilized transport (r1991)
   l-citrulline [cytosol] + sodium [extracellular space] + l-isoleucine [extracellular space] => l-isoleucine [cytosol] + sodium [cytosol] + l-citrulline [extracellular space]
   Genes: Slc7a6 and Slc3a2

687. Y+LAT2 Utilized transport (r1914)
   ornithine [cytosol] + glycine [extracellular space] + sodium [extracellular space] => ornithine [extracellular space] + glycine [cytosol] + sodium [cytosol]
   Genes: Slc7a6 and Slc3a2

688. Y+LAT1 Utilized transport (r1959)
   ornithine [cytosol] + l-leucine [extracellular space] + sodium [extracellular space] <=> ornithine [extracellular space] + l-leucine [cytosol] + sodium [cytosol]
   Genes: Slc7a7 and Slc3a2

689. Amino Acid-Polyamine-Organocation (APC) TCDB:2.A.3.8.15 (r2001)
   l-leucine [cytosol] + l-lysinium(1+) [extracellular space] => l-lysinium(1+) [cytosol] + l-leucine [extracellular space]
   Genes: (Slc7a6 or Slc7a9) and Slc3a2

690. Y+LAT2 Utilized transport (r1937)
   l-lysinium(1+) [cytosol] + sodium [extracellular space] + l-tryptophan [extracellular space] => l-tryptophan [cytosol] + sodium [cytosol] + l-lysinium(1+) [extracellular space]
   Genes: Slc7a6 and Slc3a2

691. Amino Acid-Polyamine-Organocation (APC) TCDB:2.A.3.8.15 (r1995)
   l-serine [cytosol] + l-lysinium(1+) [extracellular space] => l-lysinium(1+) [cytosol] + l-serine [extracellular space]
   Genes: (Slc7a6 or Slc7a9) and Slc3a2

692. Y+LAT2 Utilized transport (r1942)
   l-lysinium(1+) [cytosol] + sodium [extracellular space] + l-phenylalanine [extracellular space] => l-phenylalanine [cytosol] + sodium [cytosol] + l-lysinium(1+) [extracellular space]
   Genes: Slc7a6 and Slc3a2

693. Amino Acid-Polyamine-Organocation (APC) TCDB:2.A.3.8.15 (r1996)
   l-methionine [cytosol] + l-lysinium(1+) [extracellular space] => l-lysinium(1+) [cytosol] + l-methionine [extracellular space]
   Genes: (Slc7a6 or Slc7a9) and Slc3a2

694. Y+LAT2 Utilized transport (r1947)
   l-lysinium(1+) [cytosol] + sodium [extracellular space] + l-tyrosine [extracellular space] => l-tyrosine [cytosol] + sodium [cytosol] + l-lysinium(1+) [extracellular space]
   Genes: Slc7a6 and Slc3a2

695. Amino Acid-Polyamine-Organocation (APC) TCDB:2.A.3.8.15 (r1997)
   l-tryptophan [cytosol] + l-lysinium(1+) [extracellular space] => l-lysinium(1+) [cytosol] + l-tryptophan [extracellular space]
   Genes: (Slc7a6 or Slc7a9) and Slc3a2

696. Y+LAT2 Utilized transport (r1962)
   l-lysinium(1+) [cytosol] + sodium [extracellular space] + l-proline [extracellular space] => l-proline [cytosol] + sodium [cytosol] + l-lysinium(1+) [extracellular space]
   Genes: Slc7a6 and Slc3a2

697. Amino Acid-Polyamine-Organocation (APC) TCDB:2.A.3.8.15 (r1998)
   l-phenylalanine [cytosol] + l-lysinium(1+) [extracellular space] => l-lysinium(1+) [cytosol] + l-phenylalanine [extracellular space]
   Genes: (Slc7a6 or Slc7a9) and Slc3a2

698. Y+LAT2 Utilized transport (r1972)
   l-lysinium(1+) [cytosol] + sodium [extracellular space] + l-valine [extracellular space] => l-valine [cytosol] + sodium [cytosol] + l-lysinium(1+) [extracellular space]
   Genes: Slc7a6 and Slc3a2

699. Amino Acid-Polyamine-Organocation (APC) TCDB:2.A.3.8.15 (r1999)
   l-tyrosine [cytosol] + l-lysinium(1+) [extracellular space] => l-lysinium(1+) [cytosol] + l-tyrosine [extracellular space]
   Genes: (Slc7a6 or Slc7a9) and Slc3a2

700. Y+LAT2 Utilized transport (r1977)
   l-lysinium(1+) [cytosol] + sodium [extracellular space] + l-threonine [extracellular space] => l-threonine [cytosol] + sodium [cytosol] + l-lysinium(1+) [extracellular space]
   Genes: Slc7a6 and Slc3a2

701. Amino Acid-Polyamine-Organocation (APC) TCDB:2.A.3.8.15 (r2002)
   l-proline [cytosol] + l-lysinium(1+) [extracellular space] => l-lysinium(1+) [cytosol] + l-proline [extracellular space]
   Genes: (Slc7a6 or Slc7a9) and Slc3a2

702. Amino Acid-Polyamine-Organocation (APC) TCDB:2.A.3.8.1 (r1591)
   l-proline [cytosol] + l-serine [extracellular space] <=> l-serine [cytosol] + l-proline [extracellular space]
   Genes: Slc7a5

703. Amino Acid-Polyamine-Organocation (APC) TCDB:2.A.3.8.1 (r1612)
   l-proline [cytosol] + l-tryptophan [extracellular space] <=> l-tryptophan [cytosol] + l-proline [extracellular space]
   Genes: Slc7a5

704. Amino Acid-Polyamine-Organocation (APC) TCDB:2.A.3.8.1 (r1621)
   l-proline [cytosol] + l-phenylalanine [extracellular space] <=> l-phenylalanine [cytosol] + l-proline [extracellular space]
   Genes: Slc7a5

705. L-phenylalanine transport in via sodium symport - reversible (PHEt4rev)
   sodium [extracellular space] + l-phenylalanine [extracellular space] <=> l-phenylalanine [cytosol] + sodium [cytosol]
   Genes: Slc6a15 or (Slc6a19 and Cltrn) or (Slc6a19 and Ace2)

706. Y+LAT2 Utilized transport (r1722)
   l-phenylalanine [cytosol] + sodium [extracellular space] + l-serine [extracellular space] => l-serine [cytosol] + sodium [cytosol] + l-phenylalanine [extracellular space]
   Genes: Slc7a6 and Slc3a2

707. L-phenylalanine transport in via sodium symport (PHEt4)
   sodium [extracellular space] + l-phenylalanine [extracellular space] => l-phenylalanine [cytosol] + sodium [cytosol]
   Genes: Slc38a2

708. Y+LAT2 Utilized transport (r1752)
   l-phenylalanine [cytosol] + sodium [extracellular space] + l-tryptophan [extracellular space] => l-tryptophan [cytosol] + sodium [cytosol] + l-phenylalanine [extracellular space]
   Genes: Slc7a6 and Slc3a2

709. Y+LAT2 Utilized transport (r1765)
   l-serine [cytosol] + sodium [extracellular space] + l-phenylalanine [extracellular space] => l-phenylalanine [cytosol] + sodium [cytosol] + l-serine [extracellular space]
   Genes: Slc7a6 and Slc3a2

710. Y+LAT2 Utilized transport (r1783)
   l-phenylalanine [cytosol] + sodium [extracellular space] + l-tyrosine [extracellular space] => l-tyrosine [cytosol] + sodium [cytosol] + l-phenylalanine [extracellular space]
   Genes: Slc7a6 and Slc3a2

711. Y+LAT2 Utilized transport (r1767)
   l-tryptophan [cytosol] + sodium [extracellular space] + l-phenylalanine [extracellular space] => l-phenylalanine [cytosol] + sodium [cytosol] + l-tryptophan [extracellular space]
   Genes: Slc7a6 and Slc3a2

712. Y+LAT2 Utilized transport (r1828)
   l-phenylalanine [cytosol] + sodium [extracellular space] + l-proline [extracellular space] => l-proline [cytosol] + sodium [cytosol] + l-phenylalanine [extracellular space]
   Genes: Slc7a6 and Slc3a2

713. Y+LAT2 Utilized transport (r1768)
   l-tyrosine [cytosol] + sodium [extracellular space] + l-phenylalanine [extracellular space] => l-phenylalanine [cytosol] + sodium [cytosol] + l-tyrosine [extracellular space]
   Genes: Slc7a6 and Slc3a2

714. Y+LAT2 Utilized transport (r1858)
   l-phenylalanine [cytosol] + sodium [extracellular space] + l-valine [extracellular space] => l-valine [cytosol] + sodium [cytosol] + l-phenylalanine [extracellular space]
   Genes: Slc7a6 and Slc3a2

715. Y+LAT2 Utilized transport (r1771)
   l-proline [cytosol] + sodium [extracellular space] + l-phenylalanine [extracellular space] => l-phenylalanine [cytosol] + sodium [cytosol] + l-proline [extracellular space]
   Genes: Slc7a6 and Slc3a2

716. Y+LAT2 Utilized transport (r1873)
   l-phenylalanine [cytosol] + sodium [extracellular space] + l-threonine [extracellular space] => l-threonine [cytosol] + sodium [cytosol] + l-phenylalanine [extracellular space]
   Genes: Slc7a6 and Slc3a2

717. Y+LAT2 Utilized transport (r1773)
   l-valine [cytosol] + sodium [extracellular space] + l-phenylalanine [extracellular space] => l-phenylalanine [cytosol] + sodium [cytosol] + l-valine [extracellular space]
   Genes: Slc7a6 and Slc3a2

718. Amino Acid-Polyamine-Organocation (APC) TCDB:2.A.3.8.15 (r2030)
   ornithine [extracellular space] + l-phenylalanine [cytosol] => ornithine [cytosol] + l-phenylalanine [extracellular space]
   Genes: (Slc7a6 or Slc7a9) and Slc3a2

719. Y+LAT2 Utilized transport (r1929)
   ornithine [cytosol] + sodium [extracellular space] + l-serine [extracellular space] => ornithine [extracellular space] + l-serine [cytosol] + sodium [cytosol]
   Genes: Slc7a6 and Slc3a2

720. Amino Acid-Polyamine-Organocation (APC) TCDB:2.A.3.8.15 (r2027)
   ornithine [extracellular space] + l-serine [cytosol] => ornithine [cytosol] + l-serine [extracellular space]
   Genes: (Slc7a6 or Slc7a9) and Slc3a2

721. Y+LAT2 Utilized transport (r1934)
   ornithine [cytosol] + sodium [extracellular space] + l-methionine [extracellular space] => ornithine [extracellular space] + l-methionine [cytosol] + sodium [cytosol]
   Genes: Slc7a6 and Slc3a2

722. Y+LAT2 Utilized transport (r1826)
   l-methionine [cytosol] + sodium [extracellular space] + l-proline [extracellular space] => l-proline [cytosol] + sodium [cytosol] + l-methionine [extracellular space]
   Genes: Slc7a6 and Slc3a2

723. Y+LAT2 Utilized transport (r1741)
   l-proline [cytosol] + sodium [extracellular space] + l-methionine [extracellular space] => l-methionine [cytosol] + sodium [cytosol] + l-proline [extracellular space]
   Genes: Slc7a6 and Slc3a2

724. Y+LAT2 Utilized transport (r1856)
   l-methionine [cytosol] + sodium [extracellular space] + l-valine [extracellular space] => l-valine [cytosol] + sodium [cytosol] + l-methionine [extracellular space]
   Genes: Slc7a6 and Slc3a2

725. Y+LAT2 Utilized transport (r1743)
   l-valine [cytosol] + sodium [extracellular space] + l-methionine [extracellular space] => l-methionine [cytosol] + sodium [cytosol] + l-valine [extracellular space]
   Genes: Slc7a6 and Slc3a2

726. Y+LAT2 Utilized transport (r1871)
   l-methionine [cytosol] + sodium [extracellular space] + l-threonine [extracellular space] => l-threonine [cytosol] + sodium [cytosol] + l-methionine [extracellular space]
   Genes: Slc7a6 and Slc3a2

727. Y+LAT2 Utilized transport (r1744)
   l-threonine [cytosol] + sodium [extracellular space] + l-methionine [extracellular space] => l-methionine [cytosol] + sodium [cytosol] + l-threonine [extracellular space]
   Genes: Slc7a6 and Slc3a2

728. Amino Acid-Polyamine-Organocation (APC) TCDB:2.A.3.8.15 (r2028)
   ornithine [extracellular space] + l-methionine [cytosol] => ornithine [cytosol] + l-methionine [extracellular space]
   Genes: (Slc7a6 or Slc7a9) and Slc3a2

729. Y+LAT2 Utilized transport (r1939)
   ornithine [cytosol] + sodium [extracellular space] + l-tryptophan [extracellular space] => ornithine [extracellular space] + l-tryptophan [cytosol] + sodium [cytosol]
   Genes: Slc7a6 and Slc3a2

730. Amino Acid-Polyamine-Organocation (APC) TCDB:2.A.3.8.15 (r2029)
   ornithine [extracellular space] + l-tryptophan [cytosol] => ornithine [cytosol] + l-tryptophan [extracellular space]
   Genes: (Slc7a6 or Slc7a9) and Slc3a2

731. Y+LAT2 Utilized transport (r1944)
   ornithine [cytosol] + sodium [extracellular space] + l-phenylalanine [extracellular space] => ornithine [extracellular space] + l-phenylalanine [cytosol] + sodium [cytosol]
   Genes: Slc7a6 and Slc3a2

732. Amino Acid-Polyamine-Organocation (APC) TCDB:2.A.3.8.15 (r2031)
   ornithine [extracellular space] + l-tyrosine [cytosol] => ornithine [cytosol] + l-tyrosine [extracellular space]
   Genes: (Slc7a6 or Slc7a9) and Slc3a2

733. Y+LAT2 Utilized transport (r1949)
   ornithine [cytosol] + sodium [extracellular space] + l-tyrosine [extracellular space] => ornithine [extracellular space] + l-tyrosine [cytosol] + sodium [cytosol]
   Genes: Slc7a6 and Slc3a2

734. Amino Acid-Polyamine-Organocation (APC) TCDB:2.A.3.8.15 (r2034)
   ornithine [extracellular space] + l-proline [cytosol] => ornithine [cytosol] + l-proline [extracellular space]
   Genes: (Slc7a6 or Slc7a9) and Slc3a2

735. Y+LAT2 Utilized transport (r1964)
   ornithine [cytosol] + sodium [extracellular space] + l-proline [extracellular space] => ornithine [extracellular space] + l-proline [cytosol] + sodium [cytosol]
   Genes: Slc7a6 and Slc3a2

736. Amino Acid-Polyamine-Organocation (APC) TCDB:2.A.3.8.15 (r2036)
   ornithine [extracellular space] + l-valine [cytosol] => ornithine [cytosol] + l-valine [extracellular space]
   Genes: (Slc7a6 or Slc7a9) and Slc3a2

737. Y+LAT2 Utilized transport (r1974)
   ornithine [cytosol] + sodium [extracellular space] + l-valine [extracellular space] => ornithine [extracellular space] + l-valine [cytosol] + sodium [cytosol]
   Genes: Slc7a6 and Slc3a2

738. Amino Acid-Polyamine-Organocation (APC) TCDB:2.A.3.8.15 (r2037)
   ornithine [extracellular space] + l-threonine [cytosol] => ornithine [cytosol] + l-threonine [extracellular space]
   Genes: (Slc7a6 or Slc7a9) and Slc3a2